Gut microbiome atlas model msp_0139: Ascorbate and aldarate metabolism
Organism: Coprobacter fastidiosus (metagenomic species pangenome msp_0139)
6 reactions.
The model file names no subsystems; reactions are grouped by the subsystem or pathway that their identifiers have in BiGG, VMH, KEGG or MetaCyc, so a group may be only a fragment of its pathway.

- 5-Dehydro-4-deoxy-D-glucarate ⇌ Pyruvate + Tartronate semialdehyde in the cytosol. 5-Dehydro-4-deoxy-D-glucarate tartronate-semialdehyde-lyase (EC 4.1.2.20), no gene assigned.
- Pyruvate + Tartronate semialdehyde ⇌ 2-Dehydro-3-deoxy-D-glucarate in the cytosol. rxn02346 (EC 4.1.2.20), no gene assigned.
- 2 H2O + NAD + Glucurone → NADH + 3 H+ + D-Glucarate in the cytosol. D-Glucuronolactone:NAD+ oxidoreductase (EC 1.2.1.3), no gene assigned.
- L-Ascorbate + H+ + Protein N-pros-phosphohistidine → Protein histidine + L-Ascorbate 6-phosphate in the cytosol. rxn07486 (EC 2.7.1.69), no gene assigned.
- H2O + L-Galactose 1-phosphate → Phosphate + H+ + L-Galactose in the cytosol. rxn07489 (EC 3.1.3.-), no gene assigned.
- NAD + L-Galactose ⇌ NADH + H+ + L-Galactono-1,4-lactone in the cytosol. rxn07490 (EC 1.1.1.122), no gene assigned.